One subsystem of Path2Models BMID000000141062, a genome-scale metabolic model of Klebsiella pneumoniae subsp. pneumoniae (strain HS11286): 26 reactions and 49 genes.
The model assigns no subsystems; reactions are grouped by the KEGG pathway of their KEGG reaction, so a group may be only a fragment of its pathway. Arrows are two-way because the pipeline did not curate directions.

1. oxalosuccinate carboxy-lyase (2-oxoglutarate-forming), EC 1.1.1.41, 1.1.1.42, 4.1.1.-
   H(+) + oxalatosuccinate(3-) <=> CO(2) + 2-oxoglutarate  (intracellular)
   Genes: KPHS_20210
   KEGG R00268

2. R00621, EC 1.2.4.2
   2 H(+) + 2-oxoglutarate + Thiamine diphosphate <=> CO(2) + 3-Carboxy-1-hydroxypropyl-ThPP  (intracellular)
   Genes: KPHS_15690 or KPHS_08400 or KPHS_09950 or KPHS_15700
   KEGG R00621

3. R03316, EC 1.2.4.2
   [Dihydrolipoyllysine-residue succinyltransferase] S-succinyldihydrolipoyllysine + Thiamine diphosphate <=> 3-Carboxy-1-hydroxypropyl-ThPP + Enzyme N6-(lipoyl)lysine  (intracellular)
   Genes: KPHS_15690 or KPHS_08400 or KPHS_09950 or KPHS_15700
   KEGG R03316

4. R03270, EC 1.2.4.1
   H(+) + [Dihydrolipoyllysine-residue acetyltransferase] S-acetyldihydrolipoyllysine + Thiamine diphosphate <=> 2-Hydroxyethyl-ThPP + Enzyme N6-(lipoyl)lysine  (intracellular)
   Genes: KPHS_08380 or KPHS_09970 or KPHS_09980 or KPHS_08390 or KPHS_08400 or KPHS_09950 or KPHS_09960
   KEGG R03270

5. pyruvate:thiamin diphosphate acetaldehydetransferase (decarboxylating), EC 1.2.4.1, 2.2.1.6, 4.1.1.1
   H(+) + H(+) + pyruvate + Thiamine diphosphate <=> CO(2) + 2-Hydroxyethyl-ThPP  (intracellular)
   Genes: KPHS_08380 or KPHS_09970 or KPHS_09980 or KPHS_01140 or KPHS_01150 or KPHS_07980 or KPHS_07990 or KPHS_30400 or KPHS_41600 or KPHS_52440 or KPHS_52450 or KPHS_08390 or KPHS_08400 or KPHS_09950 or KPHS_09960
   KEGG R00014

6. ATP:oxaloacetate carboxy-lyase (transphosphorylating;phosphoenolpyruvate-forming), EC 4.1.1.49
   CO(2) + ADP + phosphoenolpyruvate <=> ATP + oxaloacetate  (intracellular)
   Genes: KPHS_32890 or KPHS_49250 or KPHS_00980
   KEGG R00341

7. acetyl-CoA:oxaloacetate C-acetyltransferase (thioester-hydrolysing), EC 2.3.3.1, 2.3.3.3, 4.1.3.7
   H2O + acetyl-CoA(4-) + oxaloacetate <=> H(+) + CoA + citrate  (intracellular)
   Genes: KPHS_12970 or KPHS_15630 or KPHS_07450 or KPHS_07460 or KPHS_07470
   KEGG R00351

8. citrate hydro-lyase (cis-aconitate-forming), EC 4.2.1.3, 4.2.1.4
   H2O + cis-aconitate(3-) <=> citrate  (intracellular)
   Genes: KPHS_08450 or KPHS_21790
   KEGG R01325

9. acetyl-CoA:oxaloacetate C-acetyltransferase [(pro-S)-carboxymethyl-forming, ADP-phosphorylating], EC 2.3.3.8, 4.1.3.6
   CoA + citrate + ATP <=> acetyl-CoA(4-) + oxaloacetate + ADP + phosphate  (intracellular)
   Genes: KPHS_12970 or KPHS_15630 or KPHS_07450 or KPHS_07460 or KPHS_07470
   KEGG R00352

10. acetyl-CoA:enzyme N6-(dihydrolipoyl)lysine S-acetyltransferase, EC 2.3.1.12
   dihydrolipoylprotein + acetyl-CoA(4-) <=> CoA + [Dihydrolipoyllysine-residue acetyltransferase] S-acetyldihydrolipoyllysine  (intracellular)
   Genes: KPHS_08390 or KPHS_09960 or KPHS_08380 or KPHS_08400 or KPHS_09950 or KPHS_09970 or KPHS_09980
   KEGG R02569

11. pyruvate:ferredoxin 2-oxidoreductase (CoA-acetylating), EC 1.2.7.-, 1.2.7.1
   H(+) + CO(2) + reduced ferredoxin + acetyl-CoA(4-) <=> CoA + oxidized ferredoxin + pyruvate  (intracellular)
   Genes: KPHS_08380 or KPHS_08390 or KPHS_08400 or KPHS_09950 or KPHS_09960 or KPHS_09970 or KPHS_09980 or KPHS_16910 or KPHS_18110 or KPHS_23530
   KEGG R01196

12. 2-oxoglutarate:ferredoxin oxidoreductase (decarboxylating), EC 1.2.7.3
   2 H(+) + CO(2) + 2 reduced ferredoxin + succinyl-CoA(5-) <=> CoA + 2 oxidized ferredoxin + 2-oxoglutarate  (intracellular)
   Genes: KPHS_08400 or KPHS_09950 or KPHS_15690 or KPHS_15700
   KEGG R01197

13. Isocitrate:NAD+ oxidoreductase (decarboxylating), EC 1.1.1.286, 1.1.1.41
   NAD(+) + isocitrate(3-) <=> NADH(2-) + CO(2) + 2-oxoglutarate  (intracellular)
   Genes: KPHS_20210
   KEGG R00709

14. GTP:oxaloacetate carboxy-lyase (adding GTP;phosphoenolpyruvate-forming), EC 4.1.1.32
   H(+) + oxaloacetate + GTP <=> CO(2) + GDP(2-) + phosphoenolpyruvate  (intracellular)
   Genes: KPHS_00980 or KPHS_32890 or KPHS_49250
   KEGG R00431

15. ITP:oxaloacetate carboxy-lyase (adding ITP; phosphoenolpyruvate-forming), EC 4.1.1.32, 4.1.1.49
   H(+) + CO(2) + phosphoenolpyruvate + IDP <=> ITP(3-) + oxaloacetate  (intracellular)
   Genes: KPHS_00980 or KPHS_32890 or KPHS_49250
   KEGG R00726

16. Succinate:CoA ligase (IDP-forming), EC 6.2.1.4
   H(+) + phosphate + IDP + succinyl-CoA(5-) <=> CoA + succinate(2-) + ITP(3-)  (intracellular)
   Genes: KPHS_15710 or KPHS_15720
   KEGG R00727

17. Succinate:CoA ligase (ADP-forming), EC 6.2.1.4, 6.2.1.5
   ADP + phosphate + succinyl-CoA(5-) <=> CoA + succinate(2-) + ATP  (intracellular)
   Genes: KPHS_15710 or KPHS_15720
   KEGG R00405

18. Succinate:CoA ligase (GDP-forming), EC 6.2.1.4
   H(+) + CoA + succinate(2-) + GTP <=> GDP(2-) + phosphate + succinyl-CoA(5-)  (intracellular)
   Genes: KPHS_15710 or KPHS_15720
   KEGG R00432

19. succinyl-CoA:enzyme N6-(dihydrolipoyl)lysine S-succinyltransferase, EC 2.3.1.61
   dihydrolipoylprotein + succinyl-CoA(5-) <=> CoA + [Dihydrolipoyllysine-residue succinyltransferase] S-succinyldihydrolipoyllysine  (intracellular)
   Genes: KPHS_15700 or KPHS_08400 or KPHS_09950 or KPHS_15690
   KEGG R02570

20. Succinate:ubiquinone oxidoreductase, EC 1.3.5.1
   succinate(2-) + Ubiquinone <=> Ubiquinol + fumarate(2-)  (intracellular)
   Genes: KPHS_03970 or KPHS_03980 or KPHS_03990 or KPHS_04000 or KPHS_15640 or KPHS_15650 or KPHS_15660 or KPHS_15680 or KPHS_24560
   KEGG R02164

21. (S)-malate hydro-lyase (fumarate-forming), EC 4.2.1.2
   H2O + fumarate(2-) <=> (S)-malate  (intracellular)
   Genes: KPHS_24200 or KPHS_24210 or KPHS_24530
   KEGG R01082

22. (S)-malate:NAD+ oxidoreductase, EC 1.1.1.299, 1.1.1.37, 1.1.1.38
   H(+) + NADH(2-) + oxaloacetate <=> NAD(+) + (S)-malate  (intracellular)
   Genes: KPHS_47750
   KEGG R00342

23. enzyme N6-(dihydrolipoyl)lysine:NAD+ oxidoreductase, EC 1.8.1.4
   H(+) + NADH(2-) + Enzyme N6-(lipoyl)lysine <=> dihydrolipoylprotein + NAD(+)  (intracellular)
   Genes: KPHS_08400 or KPHS_09950 or KPHS_15690 or KPHS_15700 or KPHS_08380 or KPHS_08390 or KPHS_09960 or KPHS_09970 or KPHS_09980
   KEGG R07618

24. Pyruvate:carbon-dioxide ligase (ADP-forming), EC 6.4.1.1
   pyruvate + ATP + bicarbonate <=> H(+) + oxaloacetate + ADP + phosphate  (intracellular)
   Genes: KPHS_07400 or KPHS_07410 or KPHS_07420
   KEGG R00344

25. Isocitrate:NADP+ oxidoreductase, EC 1.1.1.42
   H(+) + oxalatosuccinate(3-) + NADPH <=> NADP(+) + isocitrate(3-)  (intracellular)
   Genes: KPHS_20210
   KEGG R01899

26. isocitrate hydro-lyase (cis-aconitate-forming), EC 4.2.1.3
   H2O + cis-aconitate(3-) <=> isocitrate(3-)  (intracellular)
   Genes: KPHS_08450 or KPHS_21790
   KEGG R01900

Genes: KPHS_08380, KPHS_09970, KPHS_09980, KPHS_01140, KPHS_01150, KPHS_07980, KPHS_07990, KPHS_30400, KPHS_41600, KPHS_52440, KPHS_52450, KPHS_08390, KPHS_08400, KPHS_09950, KPHS_09960, KPHS_15690, KPHS_15700, KPHS_32890, KPHS_49250, KPHS_00980, KPHS_15710, KPHS_15720, KPHS_20210, KPHS_24200, KPHS_24210, KPHS_24530, KPHS_08450, KPHS_21790, KPHS_12970, KPHS_15630, KPHS_07450, KPHS_07460, KPHS_07470, KPHS_47750, KPHS_16910, KPHS_18110, KPHS_23530, KPHS_07400, KPHS_07410, KPHS_07420, KPHS_03970, KPHS_03980, KPHS_03990, KPHS_04000, KPHS_15640, KPHS_15650, KPHS_15660, KPHS_15680, KPHS_24560

Subsystem: Citrate cycle (TCA cycle)